One subsystem of Bacillus cereus AH187 (F4810/72) (Tharos-ux/miscoto_tp), a genome-scale metabolic model of Bacillus cereus AH187: 20 reactions and 18 genes.

1. acetyl-CoA C-acyltransferase (butanoyl-CoA) (r), EC 2.3.1.16
   Acetyl-CoA + Butanoyl-CoA ⇌ CoA + 3-Oxohexanoyl-CoA  (cytosol)
   Genes: 6666666.58844.peg.4314 or 6666666.58844.peg.3826 or 6666666.58844.peg.5282 or 6666666.58844.peg.4314 or 6666666.58844.peg.3826 or 6666666.58844.peg.5282 or 6666666.58844.peg.5647

2. acetyl-CoA C-acyltransferase (hexanoyl-CoA) (r), EC 2.3.1.16
   Acetyl-CoA + Hexanoyl-CoA (n-C6:0CoA) ⇌ CoA + 3-Oxooctanoyl-CoA  (cytosol)
   Genes: 6666666.58844.peg.4314 or 6666666.58844.peg.3826 or 6666666.58844.peg.5282 or 6666666.58844.peg.5647

3. acetyl-CoA C-acyltransferase (octanoyl-CoA) (r), EC 2.3.1.16
   Acetyl-CoA + Octanoyl-CoA (n-C8:0CoA) ⇌ CoA + 3-Oxodecanoyl-CoA  (cytosol)
   Genes: 6666666.58844.peg.4314 or 6666666.58844.peg.3826 or 6666666.58844.peg.5282 or 6666666.58844.peg.5647

4. acetyl-CoA C-acyltransferase (decanoyl-CoA) (r), EC 2.3.1.16
   Acetyl-CoA + Decanoyl-CoA (n-C10:0CoA) ⇌ CoA + 3-Oxododecanoyl-CoA  (cytosol)
   Genes: 6666666.58844.peg.4314 or 6666666.58844.peg.3826 or 6666666.58844.peg.5282 or 6666666.58844.peg.5647

5. acetyl-CoA C-acyltransferase (dodecanoyl-CoA) (r), EC 2.3.1.16
   Acetyl-CoA + Dodecanoyl-CoA (n-C12:0CoA) ⇌ CoA + 3-Oxotetradecanoyl-CoA  (cytosol)
   Genes: 6666666.58844.peg.4314 or 6666666.58844.peg.3826 or 6666666.58844.peg.5282 or 6666666.58844.peg.5647

6. acetyl-CoA carboxylase, EC 6.4.1.2
   Acetyl-CoA + ATP + Bicarbonate → H+ + phosphate + ADP + Malonyl-CoA  (cytosol)
   Genes: 6666666.58844.peg.790 or 6666666.58844.peg.919

7. Malonyl-CoA-ACP transacylase, EC 2.3.1.85
   acyl carrier protein + Malonyl-CoA ⇌ CoA + Malonyl-[acyl-carrier protein]  (cytosol)
   Genes: 6666666.58844.peg.4066

8. Acetyl-CoA ACP transacylase, EC 2.3.1.38
   acyl carrier protein + Acetyl-CoA ⇌ CoA + Acetyl-ACP  (cytosol)
   Genes: (6666666.58844.peg.1531 or 6666666.58844.peg.2128) and 6666666.58844.peg.1532

9. fatty-acid--CoA ligase (tetradecanoate), EC 6.2.1.3
   CoA + ATP + tetradecanoate (n-C14:0) ⇌ AMP + Diphosphate + Tetradecanoyl-CoA (n-C14:0CoA)  (cytosol)
   Genes: 6666666.58844.peg.3624 or 6666666.58844.peg.248 or 6666666.58844.peg.1248 or 6666666.58844.peg.4810 or 6666666.58844.peg.1446 or 6666666.58844.peg.3827 or 6666666.58844.peg.249

10. acetyl-CoA C-acyltransferase (tetradecanoyl-CoA) (r), EC 2.3.1.16
   Acetyl-CoA + Tetradecanoyl-CoA (n-C14:0CoA) ⇌ CoA + 3-oxopalmitoyl-CoA(4-)  (cytosol)
   Genes: 6666666.58844.peg.4314 or 6666666.58844.peg.3826 or 6666666.58844.peg.5282 or 6666666.58844.peg.5647

11. fatty-acid--CoA ligase (hexadecanoate), EC 6.2.1.3
   CoA + ATP + Hexadecanoate (n-C16:0) ⇌ AMP + Diphosphate + Palmitoyl-CoA (n-C16:0CoA)  (cytosol)
   Genes: 6666666.58844.peg.3624 or 6666666.58844.peg.248 or 6666666.58844.peg.1248 or 6666666.58844.peg.4810 or 6666666.58844.peg.1446 or 6666666.58844.peg.3827 or 6666666.58844.peg.249 or 6666666.58844.peg.2790

12. fatty-acid--CoA ligase (hexadecenoate), EC 3.1.2.14
   CoA + ATP + Hexadecenoate (n-C16:1) ⇌ AMP + Diphosphate + Hexadecenoyl-CoA (n-C16:1CoA)  (cytosol)
   Genes: 6666666.58844.peg.3624 or 6666666.58844.peg.248 or 6666666.58844.peg.1248 or 6666666.58844.peg.4810 or 6666666.58844.peg.1446 or 6666666.58844.peg.3827 or 6666666.58844.peg.249

13. fatty-acid--CoA ligase (octadecanoate), EC 6.2.1.3
   CoA + ATP + octadecanoate (n-C18:0) ⇌ AMP + Diphosphate + Stearoyl-CoA (n-C18:0CoA)  (cytosol)
   Genes: 6666666.58844.peg.3624 or 6666666.58844.peg.248 or 6666666.58844.peg.1248 or 6666666.58844.peg.4810 or 6666666.58844.peg.1446 or 6666666.58844.peg.3827 or 6666666.58844.peg.249

14. fatty-acid--CoA ligase (octadecenoate), EC 6.2.1.3
   CoA + ATP + octadecenoate (n-C18:1) ⇌ AMP + Diphosphate + Octadecenoyl-CoA (n-C18:1CoA)  (cytosol)
   Genes: 6666666.58844.peg.3624 or 6666666.58844.peg.248 or 6666666.58844.peg.1248 or 6666666.58844.peg.4810 or 6666666.58844.peg.1446 or 6666666.58844.peg.3827 or 6666666.58844.peg.249

15. fatty-acid--CoA ligase (ANTEISO15), EC 6.2.1.3
   CoA + ATP + Fatty acid (Anteiso-C15:0) ⇌ AMP + Diphosphate + fa4coa,Anteiso-C15:0 CoA Anteisopentadecanoyl-CoA  (cytosol)
   Genes: 6666666.58844.peg.3624 or 6666666.58844.peg.248 or 6666666.58844.peg.1248 or 6666666.58844.peg.4810 or 6666666.58844.peg.1446 or 6666666.58844.peg.3827 or 6666666.58844.peg.249

16. fatty-acid--CoA ligase (ANTEISO17), EC 6.2.1.3
   CoA + ATP + Fatty acid (Anteiso-C17:0) ⇌ AMP + Diphosphate + fa12coa,Anteiso-C17:0 CoA Anteisoheptadecanoyl-CoA  (cytosol)
   Genes: 6666666.58844.peg.3624 or 6666666.58844.peg.248 or 6666666.58844.peg.1248 or 6666666.58844.peg.4810 or 6666666.58844.peg.1446 or 6666666.58844.peg.3827 or 6666666.58844.peg.249

17. fatty-acid--CoA ligase (ISO14), EC 6.2.1.3
   CoA + ATP + Fatty acid (Iso-C14:0) ⇌ AMP + Diphosphate + fa1coa,Iso-C14:0 CoA Isotetradecanoyl-CoA  (cytosol)
   Genes: 6666666.58844.peg.3624 or 6666666.58844.peg.248 or 6666666.58844.peg.1248 or 6666666.58844.peg.4810 or 6666666.58844.peg.1446 or 6666666.58844.peg.3827 or 6666666.58844.peg.249

18. fatty-acid--CoA ligase (ISO15), EC 6.2.1.3
   CoA + ATP + Fatty acid (Iso-C15:0) ⇌ AMP + Diphosphate + fa3coa,Iso-C15:0 CoA Isopentadecanoyl-CoA  (cytosol)
   Genes: 6666666.58844.peg.3624 or 6666666.58844.peg.248 or 6666666.58844.peg.1248 or 6666666.58844.peg.4810 or 6666666.58844.peg.1446 or 6666666.58844.peg.3827 or 6666666.58844.peg.249

19. fatty-acid--CoA ligase (ISO16), EC 6.2.1.3
   CoA + ATP + Fatty acid (iso-C16:0) ⇌ AMP + Diphosphate + fa6coa,Iso-C16:0 CoA Isohexadecanoyl-CoA  (cytosol)
   Genes: 6666666.58844.peg.3624 or 6666666.58844.peg.248 or 6666666.58844.peg.1248 or 6666666.58844.peg.4810 or 6666666.58844.peg.1446 or 6666666.58844.peg.3827 or 6666666.58844.peg.249

20. fatty-acid--CoA ligase (ISO17), EC 6.2.1.3
   CoA + ATP + Fatty acid (Iso-C17:0) ⇌ AMP + Diphosphate + fa11coa, Iso-C17:0 CoA Isoheptadecanoyl-CoA  (cytosol)
   Genes: 6666666.58844.peg.3624 or 6666666.58844.peg.248 or 6666666.58844.peg.1248 or 6666666.58844.peg.4810 or 6666666.58844.peg.1446 or 6666666.58844.peg.3827 or 6666666.58844.peg.249

Subsystem: Fatty acid oxidation